One subsystem of KBase model GCF_000018545.1, a genome-scale metabolic model of Sinorhizobium fredii NGR234: 15 reactions and 22 genes.
The model file names no subsystems; reactions are grouped by the subsystem or pathway that their identifiers have in BiGG, VMH, KEGG or MetaCyc, so a group may be only a fragment of its pathway.

- 2-Oxoglutarate + L-Tyrosine ⇌ L-Glutamate + p-hydroxyphenylpyruvate in the cytosol. L-Tyrosine:2-oxoglutarate aminotransferase (EC 2.6.1.1, 2.6.1.5, 2.6.1.57), encoded by (NGR_b03080 and NGR_b01730 and NGR_c16240 and NGR_c22760 and NGR_c36470 and NGR_c08100 and NGR_c34380 and NGR_c14010 and NGR_b04640 and NGR_c32960) or NGR_c36470 or (NGR_c32780 and NGR_a01000 and NGR_c27080).
- O2 + p-hydroxyphenylpyruvate ⇌ CO2 + Homogentisate in the cytosol. 4-Hydroxyphenylpyruvate:oxygen oxidoreductase (hydroxylating,decarboxylating) (EC 1.13.11.27), encoded by NGR_b22740 and NGR_b00190 and NGR_c30010.
- Chorismate → Isochorismate in the cytosol. Chorismate hydroxymutase (EC 5.4.4.2, 5.4.99.6), no gene assigned.
- Chorismate → Pyruvate + 4-Hydroxybenzoate in the cytosol. chorismate pyruvate-lyase (4-hydroxybenzoate-forming) (EC 4.1.3.40), no gene assigned.
- 4-Hydroxybenzoate + Solanesyl diphosphate ⇌ PPi + H+ + Nonaprenyl-4-hydroxybenzoate in the cytosol. solanesyl-diphosphate:4-hydroxybenzoate nonaprenyltransferase (EC 2.5.1.39), encoded by NGR_c04790.
- 4-Hydroxybenzoate + Farnesylfarnesylgeraniol → PPi + H+ + 3-Octaprenyl-4-hydroxybenzoate in the cytosol. all-trans-octaprenyl-diphosphate:4-hydroxybenzoate 3-octaprenyltransferase (EC 2.5.1.-, 2.5.1.39), encoded by NGR_c04790.
- H+ + 3-Octaprenyl-4-hydroxybenzoate → CO2 + 2-Octaprenylphenol in the cytosol. 3-octaprenyl-4-hydroxybenzoate carboxy-lyase (EC 4.1.1.-), encoded by NGR_c09810 or NGR_b02010.
- NADPH + O2 + H+ + 2-Octaprenylphenol → H2O + NADP + 2-Octaprenyl-6-hydroxyphenol in the cytosol. rxn03394 (EC 1.14.13.-), encoded by NGR_c37120.
- S-Adenosyl-L-methionine + 2-Octaprenyl-6-hydroxyphenol ⇌ S-Adenosyl-homocysteine + H+ + 2-Octaprenyl-6-methoxyphenol in the cytosol. S-adenosyl-L-methionine:3-(all-trans-octaprenyl)benzene-1,2-diol 2-O-methyltransferase (EC 2.1.1.222), encoded by NGR_c26610.
- S-Adenosyl-L-methionine + 2-Octaprenyl-3-methyl-5-hydroxy-6-methoxy-1,4-benzoquinone ⇌ S-Adenosyl-homocysteine + H+ + Ubiquinone-8 in the cytosol. 3-demethylubiquinone-9 3-o-methyltransferase (EC 2.1.1.64), encoded by NGR_c26610.
- S-Adenosyl-L-methionine + 2-Octaprenyl-6-methoxy-1,4-benzoquinone → S-Adenosyl-homocysteine + H+ + 2-Octaprenyl-3-methyl-6-methoxy-1,4-benzoquinone in the cytosol. rxn03397_c0 (EC 2.1.1.201), no gene assigned.
- NADPH + O2 + H+ + 2-Octaprenyl-3-methyl-6-methoxy-1,4-benzoquinone → H2O + NADP + 2-Octaprenyl-3-methyl-5-hydroxy-6-methoxy-1,4-benzoquinone in the cytosol. 2-Octaprenyl-3-methyl-6-methoxy-1,4-benzoquinone ,NADPH2:oxygen oxidoreductase (EC 1.14.13.-), encoded by NGR_c31520.
- SHCHC → H2O + Succinylbenzoate in the cytosol. (1R,6R)-6-hydroxy-2-succinylcyclohexa-2,4-diene-1-carboxylate hydrolyase (2-succinylbenzoate-forming) (EC 4.2.1.113), no gene assigned.
- ATP + CoA + Succinylbenzoate → PPi + AMP + H+ + Succinylbenzoyl-CoA in the cytosol. O-Succinylbenzoate:CoA ligase (AMP-forming) (EC 6.2.1.26), no gene assigned.
- Succinylbenzoyl-CoA → CoA + 1-4-Dihydroxy-2-naphthoate in the cytosol. O-Succinylbenzoyl-CoA 1,4-dihydroxy-2-naphthoate-lyase (EC 4.1.3.36), no gene assigned.

Subsystem: Ubiquinone and other terpenoid-quinone biosynthesis